Clostridium_sp_M62 (aitorres2/Analysis-of-Metabolic-Interactions-in-a-Synthetic-Consortium-Including-Butyrogenic-Gut-Microbes): UDP-N-acetyl-D-glucosamine biosynthesis I
Organism: an organism or community that the file does not name
8 reactions and 3 genes.

1. UTP:N-acetyl-alpha-D-glucosamine-1-phosphate uridylyltransferase (rxn00293_c0), EC 2.7.7.23
   UTP + N-Acetyl-D-glucosamine1-phosphate <-> PPi + UDP-N-acetylglucosamine  (cytosol)

2. D-glucose-6-phosphate aldose-ketose-isomerase (rxn00558_c0), EC 5.3.1.9
   D-glucose-6-phosphate <-> D-fructose-6-phosphate  (cytosol)
   Genes: contig_16_209259_207955

3. L-glutamine:D-fructose-6-phosphate isomerase (deaminating) (rxn00555_c0), EC 2.6.1.16, 5.3.1.19
   L-Glutamine + D-fructose-6-phosphate <-> L-Glutamate + D-Glucosamine phosphate  (cytosol)
   Genes: contig_5_19241_21076

4. L-glutamine:D-fructose-6-phosphate isomerase (deaminating) (rxn15064_c0), EC 2.6.1.16, 5.3.1.19
   L-Glutamine + 6-O-phosphonato-beta-D-fructofuranose <-> L-Glutamate + D-Glucosamine phosphate  (cytosol)
   Genes: contig_5_19241_21076

5. D-Glucosamine 1-phosphate 1,6-phosphomutase (rxn01485_c0), EC 5.4.2.10
   D-Glucosamine1-phosphate <-> D-Glucosamine phosphate  (cytosol)
   Genes: contig_34_102331_100994

6. beta-D-Glucose 6-phosphate ketol-isomerase (rxn02380_c0), EC 5.3.1.9
   beta-D-Glucose 6-phosphate <-> D-fructose-6-phosphate  (cytosol)
   Genes: contig_16_209259_207955

7. alpha-D-Glucose 6-phosphate ketol-isomerase (rxn01977_c0), EC 5.3.1.9
   D-glucose-6-phosphate <-> beta-D-Glucose 6-phosphate  (cytosol)
   Genes: contig_16_209259_207955

8. alpha-D-Glucose 6-phosphate ketol-isomerase (rxn15364_c0), EC 5.3.1.9
   6-O-phosphonato-alpha-D-glucopyranose <-> 6-O-phosphonato-beta-D-fructofuranose  (cytosol)
   Genes: contig_16_209259_207955

Genes: contig_5_19241_21076, contig_16_209259_207955, contig_34_102331_100994